iML1515_TRBA (SchubertP/DeleteriousGenes): Reactions with no subsystem (part 8 of 92)
Organism: Escherichia coli str. K-12 substr. MG1655
7191 reactions and 153 genes.

reaction | equation | compartment | EC | gene rule | PMID
transformed Gibbs energy of reaction for NADN | ∆rG' for R_NADN ⇌ ∆rG' forward coupling for R_NADN | cytosol | - | - | -
forward use variable for GLYCLTDx | 1000 flux forward coupling for R_GLYCLTDx → 1000 ∆rG' forward coupling for R_GLYCLTDx | cytosol | - | - | -
transformed Gibbs energy of reaction for GLYCLTDx | ∆rG' for R_GLYCLTDx ⇌ ∆rG' forward coupling for R_GLYCLTDx | cytosol | - | - | -
reverse use variable for ADK1 | 1000 flux reverse coupling for R_ADK1 → 1000 ∆rG' reverse coupling for R_ADK1 + simultaneous use for R_ADK1 | cytosol | - | - | -
transformed Gibbs energy of reaction for ADK1 | ∆rG' for R_ADK1 + ∆rG' reverse coupling for R_ADK1 ⇌ ∆rG' forward coupling for R_ADK1 | cytosol | - | - | -
forward use variable for ADK1 | 1000 flux forward coupling for R_ADK1 → 1000 ∆rG' forward coupling for R_ADK1 + simultaneous use for R_ADK1 | cytosol | - | - | -
reverse use variable for NDPK2 | 1000 flux reverse coupling for R_NDPK2 → 1000 ∆rG' reverse coupling for R_NDPK2 + simultaneous use for R_NDPK2 | cytosol | - | - | -
transformed Gibbs energy of reaction for NDPK2 | ∆rG' for R_NDPK2 + ∆rG' reverse coupling for R_NDPK2 ⇌ ∆rG' forward coupling for R_NDPK2 | cytosol | - | - | -
forward use variable for NDPK2 | 1000 flux forward coupling for R_NDPK2 → 1000 ∆rG' forward coupling for R_NDPK2 + simultaneous use for R_NDPK2 | cytosol | - | - | -
reverse use variable for NDPK3 | 1000 flux reverse coupling for R_NDPK3 → 1000 ∆rG' reverse coupling for R_NDPK3 + simultaneous use for R_NDPK3 | cytosol | - | - | -
transformed Gibbs energy of reaction for NDPK3 | ∆rG' for R_NDPK3 + ∆rG' reverse coupling for R_NDPK3 ⇌ ∆rG' forward coupling for R_NDPK3 | cytosol | - | - | -
forward use variable for NDPK3 | 1000 flux forward coupling for R_NDPK3 → 1000 ∆rG' forward coupling for R_NDPK3 + simultaneous use for R_NDPK3 | cytosol | - | - | -
forward use variable for HPYRRy | 1000 flux forward coupling for R_HPYRRy → 1000 ∆rG' forward coupling for R_HPYRRy | cytosol | - | - | -
transformed Gibbs energy of reaction for HPYRRy | ∆rG' for R_HPYRRy ⇌ ∆rG' forward coupling for R_HPYRRy | cytosol | - | - | -
reverse use variable for NDPK4 | 1000 flux reverse coupling for R_NDPK4 → 1000 ∆rG' reverse coupling for R_NDPK4 + simultaneous use for R_NDPK4 | cytosol | - | - | -
transformed Gibbs energy of reaction for NDPK4 | ∆rG' for R_NDPK4 + ∆rG' reverse coupling for R_NDPK4 ⇌ ∆rG' forward coupling for R_NDPK4 | cytosol | - | - | -
forward use variable for NDPK4 | 1000 flux forward coupling for R_NDPK4 → 1000 ∆rG' forward coupling for R_NDPK4 + simultaneous use for R_NDPK4 | cytosol | - | - | -
forward use variable for ACODA | 1000 flux forward coupling for R_ACODA → 1000 ∆rG' forward coupling for R_ACODA | cytosol | - | - | -
transformed Gibbs energy of reaction for ACODA | ∆rG' for R_ACODA ⇌ ∆rG' forward coupling for R_ACODA | cytosol | - | - | -
forward use variable for ADA | 1000 flux forward coupling for R_ADA → 1000 ∆rG' forward coupling for R_ADA | cytosol | - | - | -
transformed Gibbs energy of reaction for ADA | ∆rG' for R_ADA ⇌ ∆rG' forward coupling for R_ADA | cytosol | - | - | -
forward use variable for DADA | 1000 flux forward coupling for R_DADA → 1000 ∆rG' forward coupling for R_DADA | cytosol | - | - | -
transformed Gibbs energy of reaction for DADA | ∆rG' for R_DADA ⇌ ∆rG' forward coupling for R_DADA | cytosol | - | - | -
forward use variable for ADD | 1000 flux forward coupling for R_ADD → 1000 ∆rG' forward coupling for R_ADD | cytosol | - | - | -
transformed Gibbs energy of reaction for ADD | ∆rG' for R_ADD ⇌ ∆rG' forward coupling for R_ADD | cytosol | - | - | -
forward use variable for HBZOPT | 1000 flux forward coupling for R_HBZOPT → 1000 ∆rG' forward coupling for R_HBZOPT | cytosol | - | - | -
transformed Gibbs energy of reaction for HBZOPT | ∆rG' for R_HBZOPT ⇌ ∆rG' forward coupling for R_HBZOPT | cytosol | - | - | -
forward use variable for PNTK | 1000 flux forward coupling for R_PNTK → 1000 ∆rG' forward coupling for R_PNTK | cytosol | - | - | -
transformed Gibbs energy of reaction for PNTK | ∆rG' for R_PNTK ⇌ ∆rG' forward coupling for R_PNTK | cytosol | - | - | -
forward use variable for ADSS | 1000 flux forward coupling for R_ADSS → 1000 ∆rG' forward coupling for R_ADSS | cytosol | - | - | -
transformed Gibbs energy of reaction for ADSS | ∆rG' for R_ADSS ⇌ ∆rG' forward coupling for R_ADSS | cytosol | - | - | -
forward use variable for AGDC | 1000 flux forward coupling for R_AGDC → 1000 ∆rG' forward coupling for R_AGDC | cytosol | - | - | -
transformed Gibbs energy of reaction for AGDC | ∆rG' for R_AGDC ⇌ ∆rG' forward coupling for R_AGDC | cytosol | - | - | -
forward use variable for OCTDPS | 1000 flux forward coupling for R_OCTDPS → 1000 ∆rG' forward coupling for R_OCTDPS | cytosol | - | - | -
transformed Gibbs energy of reaction for OCTDPS | ∆rG' for R_OCTDPS ⇌ ∆rG' forward coupling for R_OCTDPS | cytosol | - | - | -
forward use variable for ASNN | 1000 flux forward coupling for R_ASNN → 1000 ∆rG' forward coupling for R_ASNN | cytosol | - | - | -
transformed Gibbs energy of reaction for ASNN | ∆rG' for R_ASNN ⇌ ∆rG' forward coupling for R_ASNN | cytosol | - | - | -
forward use variable for DPCOAK | 1000 flux forward coupling for R_DPCOAK → 1000 ∆rG' forward coupling for R_DPCOAK | cytosol | - | - | -
transformed Gibbs energy of reaction for DPCOAK | ∆rG' for R_DPCOAK ⇌ ∆rG' forward coupling for R_DPCOAK | cytosol | - | - | -
forward use variable for HETZK | 1000 flux forward coupling for R_HETZK → 1000 ∆rG' forward coupling for R_HETZK | cytosol | - | - | -
transformed Gibbs energy of reaction for HETZK | ∆rG' for R_HETZK ⇌ ∆rG' forward coupling for R_HETZK | cytosol | - | - | -
forward use variable for ASNS2 | 1000 flux forward coupling for R_ASNS2 → 1000 ∆rG' forward coupling for R_ASNS2 | cytosol | - | - | -
transformed Gibbs energy of reaction for ASNS2 | ∆rG' for R_ASNS2 ⇌ ∆rG' forward coupling for R_ASNS2 | cytosol | - | - | -
forward use variable for ASPCT | 1000 flux forward coupling for R_ASPCT → 1000 ∆rG' forward coupling for R_ASPCT | cytosol | - | - | -
transformed Gibbs energy of reaction for ASPCT | ∆rG' for R_ASPCT ⇌ ∆rG' forward coupling for R_ASPCT | cytosol | - | - | -
forward use variable for KDOPS | 1000 flux forward coupling for R_KDOPS → 1000 ∆rG' forward coupling for R_KDOPS | cytosol | - | - | -
transformed Gibbs energy of reaction for KDOPS | ∆rG' for R_KDOPS ⇌ ∆rG' forward coupling for R_KDOPS | cytosol | - | - | -
forward use variable for KDOPP | 1000 flux forward coupling for R_KDOPP → 1000 ∆rG' forward coupling for R_KDOPP | cytosol | - | - | -
transformed Gibbs energy of reaction for KDOPP | ∆rG' for R_KDOPP ⇌ ∆rG' forward coupling for R_KDOPP | cytosol | - | - | -
forward use variable for DMPPS | 1000 flux forward coupling for R_DMPPS → 1000 ∆rG' forward coupling for R_DMPPS | cytosol | - | - | -
transformed Gibbs energy of reaction for DMPPS | ∆rG' for R_DMPPS ⇌ ∆rG' forward coupling for R_DMPPS | cytosol | - | - | -
forward use variable for IPDPS | 1000 flux forward coupling for R_IPDPS → 1000 ∆rG' forward coupling for R_IPDPS | cytosol | - | - | -
transformed Gibbs energy of reaction for IPDPS | ∆rG' for R_IPDPS ⇌ ∆rG' forward coupling for R_IPDPS | cytosol | - | - | -
forward use variable for AST | 1000 flux forward coupling for R_AST → 1000 ∆rG' forward coupling for R_AST | cytosol | - | - | -
transformed Gibbs energy of reaction for AST | ∆rG' for R_AST ⇌ ∆rG' forward coupling for R_AST | cytosol | - | - | -
forward use variable for SGDS | 1000 flux forward coupling for R_SGDS → 1000 ∆rG' forward coupling for R_SGDS | cytosol | - | - | -
transformed Gibbs energy of reaction for SGDS | ∆rG' for R_SGDS ⇌ ∆rG' forward coupling for R_SGDS | cytosol | - | - | -
forward use variable for CYNTAH | 1000 flux forward coupling for R_CYNTAH → 1000 ∆rG' forward coupling for R_CYNTAH | cytosol | - | - | -
transformed Gibbs energy of reaction for CYNTAH | ∆rG' for R_CYNTAH ⇌ ∆rG' forward coupling for R_CYNTAH | cytosol | - | - | -
reverse use variable for DAPE | 1000 flux reverse coupling for R_DAPE → 1000 ∆rG' reverse coupling for R_DAPE + simultaneous use for R_DAPE | cytosol | - | - | -
transformed Gibbs energy of reaction for DAPE | ∆rG' for R_DAPE + ∆rG' reverse coupling for R_DAPE ⇌ ∆rG' forward coupling for R_DAPE | cytosol | - | - | -
forward use variable for DAPE | 1000 flux forward coupling for R_DAPE → 1000 ∆rG' forward coupling for R_DAPE + simultaneous use for R_DAPE | cytosol | - | - | -
forward use variable for DHDPRy | 1000 flux forward coupling for R_DHDPRy → 1000 ∆rG' forward coupling for R_DHDPRy | cytosol | - | - | -
transformed Gibbs energy of reaction for DHDPRy | ∆rG' for R_DHDPRy ⇌ ∆rG' forward coupling for R_DHDPRy | cytosol | - | - | -
forward use variable for HSK | 1000 flux forward coupling for R_HSK → 1000 ∆rG' forward coupling for R_HSK | cytosol | - | - | -
transformed Gibbs energy of reaction for HSK | ∆rG' for R_HSK ⇌ ∆rG' forward coupling for R_HSK | cytosol | - | - | -
reverse use variable for SDPTA | 1000 flux reverse coupling for R_SDPTA → 1000 ∆rG' reverse coupling for R_SDPTA + simultaneous use for R_SDPTA | cytosol | - | - | -
transformed Gibbs energy of reaction for SDPTA | ∆rG' for R_SDPTA + ∆rG' reverse coupling for R_SDPTA ⇌ ∆rG' forward coupling for R_SDPTA | cytosol | - | - | -
forward use variable for SDPTA | 1000 flux forward coupling for R_SDPTA → 1000 ∆rG' forward coupling for R_SDPTA + simultaneous use for R_SDPTA | cytosol | - | - | -
forward use variable for GSPMDA | 1000 flux forward coupling for R_GSPMDA → 1000 ∆rG' forward coupling for R_GSPMDA | cytosol | - | - | -
transformed Gibbs energy of reaction for GSPMDA | ∆rG' for R_GSPMDA ⇌ ∆rG' forward coupling for R_GSPMDA | cytosol | - | - | -
forward use variable for GSPMDS | 1000 flux forward coupling for R_GSPMDS → 1000 ∆rG' forward coupling for R_GSPMDS | cytosol | - | - | -
transformed Gibbs energy of reaction for GSPMDS | ∆rG' for R_GSPMDS ⇌ ∆rG' forward coupling for R_GSPMDS | cytosol | - | - | -
forward use variable for GUAD | 1000 flux forward coupling for R_GUAD → 1000 ∆rG' forward coupling for R_GUAD | cytosol | - | - | -
transformed Gibbs energy of reaction for GUAD | ∆rG' for R_GUAD ⇌ ∆rG' forward coupling for R_GUAD | cytosol | - | - | -
forward use variable for THRS | 1000 flux forward coupling for R_THRS → 1000 ∆rG' forward coupling for R_THRS | cytosol | - | - | -
transformed Gibbs energy of reaction for THRS | ∆rG' for R_THRS ⇌ ∆rG' forward coupling for R_THRS | cytosol | - | - | -
forward use variable for HSST | 1000 flux forward coupling for R_HSST → 1000 ∆rG' forward coupling for R_HSST | cytosol | - | - | -
transformed Gibbs energy of reaction for HSST | ∆rG' for R_HSST ⇌ ∆rG' forward coupling for R_HSST | cytosol | - | - | -
forward use variable for PPNDH | 1000 flux forward coupling for R_PPNDH → 1000 ∆rG' forward coupling for R_PPNDH | cytosol | - | - | -
transformed Gibbs energy of reaction for PPNDH | ∆rG' for R_PPNDH ⇌ ∆rG' forward coupling for R_PPNDH | cytosol | - | - | -
reverse use variable for DGK1 | 1000 flux reverse coupling for R_DGK1 → 1000 ∆rG' reverse coupling for R_DGK1 + simultaneous use for R_DGK1 | cytosol | - | - | -
transformed Gibbs energy of reaction for DGK1 | ∆rG' for R_DGK1 + ∆rG' reverse coupling for R_DGK1 ⇌ ∆rG' forward coupling for R_DGK1 | cytosol | - | - | -
forward use variable for DGK1 | 1000 flux forward coupling for R_DGK1 → 1000 ∆rG' forward coupling for R_DGK1 + simultaneous use for R_DGK1 | cytosol | - | - | -
reverse use variable for DTMPK | 1000 flux reverse coupling for R_DTMPK → 1000 ∆rG' reverse coupling for R_DTMPK + simultaneous use for R_DTMPK | cytosol | - | - | -
transformed Gibbs energy of reaction for DTMPK | ∆rG' for R_DTMPK + ∆rG' reverse coupling for R_DTMPK ⇌ ∆rG' forward coupling for R_DTMPK | cytosol | - | - | -
forward use variable for DTMPK | 1000 flux forward coupling for R_DTMPK → 1000 ∆rG' forward coupling for R_DTMPK + simultaneous use for R_DTMPK | cytosol | - | - | -
reverse use variable for NDPK1 | 1000 flux reverse coupling for R_NDPK1 → 1000 ∆rG' reverse coupling for R_NDPK1 + simultaneous use for R_NDPK1 | cytosol | - | - | -
transformed Gibbs energy of reaction for NDPK1 | ∆rG' for R_NDPK1 + ∆rG' reverse coupling for R_NDPK1 ⇌ ∆rG' forward coupling for R_NDPK1 | cytosol | - | - | -
forward use variable for NDPK1 | 1000 flux forward coupling for R_NDPK1 → 1000 ∆rG' forward coupling for R_NDPK1 + simultaneous use for R_NDPK1 | cytosol | - | - | -
forward use variable for DDPA | 1000 flux forward coupling for R_DDPA → 1000 ∆rG' forward coupling for R_DDPA | cytosol | - | - | -
transformed Gibbs energy of reaction for DDPA | ∆rG' for R_DDPA ⇌ ∆rG' forward coupling for R_DDPA | cytosol | - | - | -
forward use variable for NMNDA | 1000 flux forward coupling for R_NMNDA → 1000 ∆rG' forward coupling for R_NMNDA | cytosol | - | - | -
transformed Gibbs energy of reaction for NMNDA | ∆rG' for R_NMNDA ⇌ ∆rG' forward coupling for R_NMNDA | cytosol | - | - | -
forward use variable for NNAM | 1000 flux forward coupling for R_NNAM → 1000 ∆rG' forward coupling for R_NNAM | cytosol | - | - | -
transformed Gibbs energy of reaction for NNAM | ∆rG' for R_NNAM ⇌ ∆rG' forward coupling for R_NNAM | cytosol | - | - | -
forward use variable for P5CD | 1000 flux forward coupling for R_P5CD → 1000 ∆rG' forward coupling for R_P5CD | cytosol | - | - | -
transformed Gibbs energy of reaction for P5CD | ∆rG' for R_P5CD ⇌ ∆rG' forward coupling for R_P5CD | cytosol | - | - | -
reverse use variable for PGMT | 1000 flux reverse coupling for R_PGMT → 1000 ∆rG' reverse coupling for R_PGMT + simultaneous use for R_PGMT | cytosol | - | - | -
transformed Gibbs energy of reaction for PGMT | ∆rG' for R_PGMT + ∆rG' reverse coupling for R_PGMT ⇌ ∆rG' forward coupling for R_PGMT | cytosol | - | - | -
forward use variable for PGMT | 1000 flux forward coupling for R_PGMT → 1000 ∆rG' forward coupling for R_PGMT + simultaneous use for R_PGMT | cytosol | - | - | -
forward use variable for FRUK | 1000 flux forward coupling for R_FRUK → 1000 ∆rG' forward coupling for R_FRUK | cytosol | - | - | -
transformed Gibbs energy of reaction for FRUK | ∆rG' for R_FRUK ⇌ ∆rG' forward coupling for R_FRUK | cytosol | - | - | -
forward use variable for SPMDAT1 | 1000 flux forward coupling for R_SPMDAT1 → 1000 ∆rG' forward coupling for R_SPMDAT1 | cytosol | - | - | -
transformed Gibbs energy of reaction for SPMDAT1 | ∆rG' for R_SPMDAT1 ⇌ ∆rG' forward coupling for R_SPMDAT1 | cytosol | - | - | -
forward use variable for RHCCE | 1000 flux forward coupling for R_RHCCE → 1000 ∆rG' forward coupling for R_RHCCE | cytosol | - | - | -
transformed Gibbs energy of reaction for RHCCE | ∆rG' for R_RHCCE ⇌ ∆rG' forward coupling for R_RHCCE | cytosol | - | - | -
forward use variable for KG6PDC | 1000 flux forward coupling for R_KG6PDC → 1000 ∆rG' forward coupling for R_KG6PDC | cytosol | - | - | -
transformed Gibbs energy of reaction for KG6PDC | ∆rG' for R_KG6PDC ⇌ ∆rG' forward coupling for R_KG6PDC | cytosol | - | - | -
forward use variable for SPMDAT2 | 1000 flux forward coupling for R_SPMDAT2 → 1000 ∆rG' forward coupling for R_SPMDAT2 | cytosol | - | - | -
transformed Gibbs energy of reaction for SPMDAT2 | ∆rG' for R_SPMDAT2 ⇌ ∆rG' forward coupling for R_SPMDAT2 | cytosol | - | - | -
forward use variable for TDPADGAT | 1000 flux forward coupling for R_TDPADGAT → 1000 ∆rG' forward coupling for R_TDPADGAT | cytosol | - | - | -
transformed Gibbs energy of reaction for TDPADGAT | ∆rG' for R_TDPADGAT ⇌ ∆rG' forward coupling for R_TDPADGAT | cytosol | - | - | -
forward use variable for MALS | 1000 flux forward coupling for R_MALS → 1000 ∆rG' forward coupling for R_MALS | cytosol | - | - | -
transformed Gibbs energy of reaction for MALS | ∆rG' for R_MALS ⇌ ∆rG' forward coupling for R_MALS | cytosol | - | - | -
forward use variable for X5PL3E | 1000 flux forward coupling for R_X5PL3E → 1000 ∆rG' forward coupling for R_X5PL3E | cytosol | - | - | -
transformed Gibbs energy of reaction for X5PL3E | ∆rG' for R_X5PL3E ⇌ ∆rG' forward coupling for R_X5PL3E | cytosol | - | - | -
forward use variable for DOGULNR | 1000 flux forward coupling for R_DOGULNR → 1000 ∆rG' forward coupling for R_DOGULNR | cytosol | - | - | -
transformed Gibbs energy of reaction for DOGULNR | ∆rG' for R_DOGULNR ⇌ ∆rG' forward coupling for R_DOGULNR | cytosol | - | - | -
forward use variable for TRE6PP | 1000 flux forward coupling for R_TRE6PP → 1000 ∆rG' forward coupling for R_TRE6PP | cytosol | - | - | -
transformed Gibbs energy of reaction for TRE6PP | ∆rG' for R_TRE6PP ⇌ ∆rG' forward coupling for R_TRE6PP | cytosol | - | - | -
forward use variable for BETALDHx | 1000 flux forward coupling for R_BETALDHx → 1000 ∆rG' forward coupling for R_BETALDHx | cytosol | - | - | -
transformed Gibbs energy of reaction for BETALDHx | ∆rG' for R_BETALDHx ⇌ ∆rG' forward coupling for R_BETALDHx | cytosol | - | - | -
forward use variable for BETALDHy | 1000 flux forward coupling for R_BETALDHy → 1000 ∆rG' forward coupling for R_BETALDHy | cytosol | - | - | -
transformed Gibbs energy of reaction for BETALDHy | ∆rG' for R_BETALDHy ⇌ ∆rG' forward coupling for R_BETALDHy | cytosol | - | - | -
forward use variable for MLTG3 | 1000 flux forward coupling for R_MLTG3 → 1000 ∆rG' forward coupling for R_MLTG3 | cytosol | - | - | -
transformed Gibbs energy of reaction for MLTG3 | ∆rG' for R_MLTG3 ⇌ ∆rG' forward coupling for R_MLTG3 | cytosol | - | - | -
forward use variable for ADPRDP | 1000 flux forward coupling for R_ADPRDP → 1000 ∆rG' forward coupling for R_ADPRDP | cytosol | - | - | -
transformed Gibbs energy of reaction for ADPRDP | ∆rG' for R_ADPRDP ⇌ ∆rG' forward coupling for R_ADPRDP | cytosol | - | - | -
forward use variable for DKGLCNR1 | 1000 flux forward coupling for R_DKGLCNR1 → 1000 ∆rG' forward coupling for R_DKGLCNR1 | cytosol | - | - | -
transformed Gibbs energy of reaction for DKGLCNR1 | ∆rG' for R_DKGLCNR1 ⇌ ∆rG' forward coupling for R_DKGLCNR1 | cytosol | - | - | -
forward use variable for NADTRHD | 1000 flux forward coupling for R_NADTRHD → 1000 ∆rG' forward coupling for R_NADTRHD | cytosol | - | - | -
transformed Gibbs energy of reaction for NADTRHD | ∆rG' for R_NADTRHD ⇌ ∆rG' forward coupling for R_NADTRHD | cytosol | - | - | -
forward use variable for FMNRx2 | 1000 flux forward coupling for R_FMNRx2 → 1000 ∆rG' forward coupling for R_FMNRx2 | cytosol | - | - | -
transformed Gibbs energy of reaction for FMNRx2 | ∆rG' for R_FMNRx2 ⇌ ∆rG' forward coupling for R_FMNRx2 | cytosol | - | - | -
reverse use variable for ARAI | 1000 flux reverse coupling for R_ARAI → 1000 ∆rG' reverse coupling for R_ARAI + simultaneous use for R_ARAI | cytosol | - | - | -
transformed Gibbs energy of reaction for ARAI | ∆rG' for R_ARAI + ∆rG' reverse coupling for R_ARAI ⇌ ∆rG' forward coupling for R_ARAI | cytosol | - | - | -
forward use variable for ARAI | 1000 flux forward coupling for R_ARAI → 1000 ∆rG' forward coupling for R_ARAI + simultaneous use for R_ARAI | cytosol | - | - | -
reverse use variable for M1PD | 1000 flux reverse coupling for R_M1PD → 1000 ∆rG' reverse coupling for R_M1PD + simultaneous use for R_M1PD | cytosol | - | - | -
transformed Gibbs energy of reaction for M1PD | ∆rG' for R_M1PD + ∆rG' reverse coupling for R_M1PD ⇌ ∆rG' forward coupling for R_M1PD | cytosol | - | - | -
forward use variable for M1PD | 1000 flux forward coupling for R_M1PD → 1000 ∆rG' forward coupling for R_M1PD + simultaneous use for R_M1PD | cytosol | - | - | -
reverse use variable for G3PD2 | 1000 flux reverse coupling for R_G3PD2 → 1000 ∆rG' reverse coupling for R_G3PD2 + simultaneous use for R_G3PD2 | cytosol | - | - | -
transformed Gibbs energy of reaction for G3PD2 | ∆rG' for R_G3PD2 + ∆rG' reverse coupling for R_G3PD2 ⇌ ∆rG' forward coupling for R_G3PD2 | cytosol | - | - | -
forward use variable for G3PD2 | 1000 flux forward coupling for R_G3PD2 → 1000 ∆rG' forward coupling for R_G3PD2 + simultaneous use for R_G3PD2 | cytosol | - | - | -
reverse use variable for FCI | 1000 flux reverse coupling for R_FCI → 1000 ∆rG' reverse coupling for R_FCI + simultaneous use for R_FCI | cytosol | - | - | -
transformed Gibbs energy of reaction for FCI | ∆rG' for R_FCI + ∆rG' reverse coupling for R_FCI ⇌ ∆rG' forward coupling for R_FCI | cytosol | - | - | -
forward use variable for FCI | 1000 flux forward coupling for R_FCI → 1000 ∆rG' forward coupling for R_FCI + simultaneous use for R_FCI | cytosol | - | - | -
forward use variable for FCLK | 1000 flux forward coupling for R_FCLK → 1000 ∆rG' forward coupling for R_FCLK | cytosol | - | - | -
transformed Gibbs energy of reaction for FCLK | ∆rG' for R_FCLK ⇌ ∆rG' forward coupling for R_FCLK | cytosol | - | - | -
reverse use variable for FCLPA | 1000 flux reverse coupling for R_FCLPA → 1000 ∆rG' reverse coupling for R_FCLPA + simultaneous use for R_FCLPA | cytosol | - | - | -
transformed Gibbs energy of reaction for FCLPA | ∆rG' for R_FCLPA + ∆rG' reverse coupling for R_FCLPA ⇌ ∆rG' forward coupling for R_FCLPA | cytosol | - | - | -
forward use variable for FCLPA | 1000 flux forward coupling for R_FCLPA → 1000 ∆rG' forward coupling for R_FCLPA + simultaneous use for R_FCLPA | cytosol | - | - | -
forward use variable for GMPS2 | 1000 flux forward coupling for R_GMPS2 → 1000 ∆rG' forward coupling for R_GMPS2 | cytosol | - | - | -
transformed Gibbs energy of reaction for GMPS2 | ∆rG' for R_GMPS2 ⇌ ∆rG' forward coupling for R_GMPS2 | cytosol | - | - | -
forward use variable for AMPN | 1000 flux forward coupling for R_AMPN → 1000 ∆rG' forward coupling for R_AMPN | cytosol | - | - | -
transformed Gibbs energy of reaction for AMPN | ∆rG' for R_AMPN ⇌ ∆rG' forward coupling for R_AMPN | cytosol | - | - | -
forward use variable for GSNK | 1000 flux forward coupling for R_GSNK → 1000 ∆rG' forward coupling for R_GSNK | cytosol | - | - | -
transformed Gibbs energy of reaction for GSNK | ∆rG' for R_GSNK ⇌ ∆rG' forward coupling for R_GSNK | cytosol | - | - | -
forward use variable for ACCOAL | 1000 flux forward coupling for R_ACCOAL → 1000 ∆rG' forward coupling for R_ACCOAL | cytosol | - | - | -
transformed Gibbs energy of reaction for ACCOAL | ∆rG' for R_ACCOAL ⇌ ∆rG' forward coupling for R_ACCOAL | cytosol | - | - | -
forward use variable for GALUi | 1000 flux forward coupling for R_GALUi → 1000 ∆rG' forward coupling for R_GALUi | cytosol | - | - | -
transformed Gibbs energy of reaction for GALUi | ∆rG' for R_GALUi ⇌ ∆rG' forward coupling for R_GALUi | cytosol | - | - | -
forward use variable for UAAGDS | 1000 flux forward coupling for R_UAAGDS → 1000 ∆rG' forward coupling for R_UAAGDS | cytosol | - | - | -
transformed Gibbs energy of reaction for UAAGDS | ∆rG' for R_UAAGDS ⇌ ∆rG' forward coupling for R_UAAGDS | cytosol | - | - | -
forward use variable for UAMAS | 1000 flux forward coupling for R_UAMAS → 1000 ∆rG' forward coupling for R_UAMAS | cytosol | - | - | -
transformed Gibbs energy of reaction for UAMAS | ∆rG' for R_UAMAS ⇌ ∆rG' forward coupling for R_UAMAS | cytosol | - | - | -
forward use variable for UAMAGS | 1000 flux forward coupling for R_UAMAGS → 1000 ∆rG' forward coupling for R_UAMAGS | cytosol | - | - | -
transformed Gibbs energy of reaction for UAMAGS | ∆rG' for R_UAMAGS ⇌ ∆rG' forward coupling for R_UAMAGS | cytosol | - | - | -
forward use variable for UGLYCH | 1000 flux forward coupling for R_UGLYCH → 1000 ∆rG' forward coupling for R_UGLYCH | cytosol | - | - | -
transformed Gibbs energy of reaction for UGLYCH | ∆rG' for R_UGLYCH ⇌ ∆rG' forward coupling for R_UGLYCH | cytosol | - | - | -
forward use variable for NTPP3 | 1000 flux forward coupling for R_NTPP3 → 1000 ∆rG' forward coupling for R_NTPP3 | cytosol | - | - | -
transformed Gibbs energy of reaction for NTPP3 | ∆rG' for R_NTPP3 ⇌ ∆rG' forward coupling for R_NTPP3 | cytosol | - | - | -
forward use variable for NTPP6 | 1000 flux forward coupling for R_NTPP6 → 1000 ∆rG' forward coupling for R_NTPP6 | cytosol | - | - | -
transformed Gibbs energy of reaction for NTPP6 | ∆rG' for R_NTPP6 ⇌ ∆rG' forward coupling for R_NTPP6 | cytosol | - | - | -
forward use variable for NTPP7 | 1000 flux forward coupling for R_NTPP7 → 1000 ∆rG' forward coupling for R_NTPP7 | cytosol | - | - | -
transformed Gibbs energy of reaction for NTPP7 | ∆rG' for R_NTPP7 ⇌ ∆rG' forward coupling for R_NTPP7 | cytosol | - | - | -
forward use variable for OP4ENH | 1000 flux forward coupling for R_OP4ENH → 1000 ∆rG' forward coupling for R_OP4ENH | cytosol | - | - | -
transformed Gibbs energy of reaction for OP4ENH | ∆rG' for R_OP4ENH ⇌ ∆rG' forward coupling for R_OP4ENH | cytosol | - | - | -
forward use variable for HOPNTAL | 1000 flux forward coupling for R_HOPNTAL → 1000 ∆rG' forward coupling for R_HOPNTAL | cytosol | - | - | -
transformed Gibbs energy of reaction for HOPNTAL | ∆rG' for R_HOPNTAL ⇌ ∆rG' forward coupling for R_HOPNTAL | cytosol | - | - | -
forward use variable for NTPP8 | 1000 flux forward coupling for R_NTPP8 → 1000 ∆rG' forward coupling for R_NTPP8 | cytosol | - | - | -
transformed Gibbs energy of reaction for NTPP8 | ∆rG' for R_NTPP8 ⇌ ∆rG' forward coupling for R_NTPP8 | cytosol | - | - | -
forward use variable for P5CR | 1000 flux forward coupling for R_P5CR → 1000 ∆rG' forward coupling for R_P5CR | cytosol | - | - | -
transformed Gibbs energy of reaction for P5CR | ∆rG' for R_P5CR ⇌ ∆rG' forward coupling for R_P5CR | cytosol | - | - | -
forward use variable for 3HPPPNH | 1000 flux forward coupling for R_3HPPPNH → 1000 ∆rG' forward coupling for R_3HPPPNH | cytosol | - | - | -
transformed Gibbs energy of reaction for 3HPPPNH | ∆rG' for R_3HPPPNH ⇌ ∆rG' forward coupling for R_3HPPPNH | cytosol | - | - | -
forward use variable for G5SADs | 1000 flux forward coupling for R_G5SADs → 1000 ∆rG' forward coupling for R_G5SADs | cytosol | - | - | -
transformed Gibbs energy of reaction for G5SADs | ∆rG' for R_G5SADs ⇌ ∆rG' forward coupling for R_G5SADs | cytosol | - | - | -
forward use variable for GMAND | 1000 flux forward coupling for R_GMAND → 1000 ∆rG' forward coupling for R_GMAND | cytosol | - | - | -
transformed Gibbs energy of reaction for GMAND | ∆rG' for R_GMAND ⇌ ∆rG' forward coupling for R_GMAND | cytosol | - | - | -
forward use variable for PPCSCT | 1000 flux forward coupling for R_PPCSCT → 1000 ∆rG' forward coupling for R_PPCSCT | cytosol | - | - | -
transformed Gibbs energy of reaction for PPCSCT | ∆rG' for R_PPCSCT ⇌ ∆rG' forward coupling for R_PPCSCT | cytosol | - | - | -
forward use variable for CYTD | 1000 flux forward coupling for R_CYTD → 1000 ∆rG' forward coupling for R_CYTD | cytosol | - | - | -
transformed Gibbs energy of reaction for CYTD | ∆rG' for R_CYTD ⇌ ∆rG' forward coupling for R_CYTD | cytosol | - | - | -
forward use variable for AKGDH | 1000 flux forward coupling for R_AKGDH → 1000 ∆rG' forward coupling for R_AKGDH | cytosol | - | - | -
transformed Gibbs energy of reaction for AKGDH | ∆rG' for R_AKGDH ⇌ ∆rG' forward coupling for R_AKGDH | cytosol | - | - | -
forward use variable for HPYRRx | 1000 flux forward coupling for R_HPYRRx → 1000 ∆rG' forward coupling for R_HPYRRx | cytosol | - | - | -
transformed Gibbs energy of reaction for HPYRRx | ∆rG' for R_HPYRRx ⇌ ∆rG' forward coupling for R_HPYRRx | cytosol | - | - | -
forward use variable for GLYCDx | 1000 flux forward coupling for R_GLYCDx → 1000 ∆rG' forward coupling for R_GLYCDx | cytosol | - | - | -
transformed Gibbs energy of reaction for GLYCDx | ∆rG' for R_GLYCDx ⇌ ∆rG' forward coupling for R_GLYCDx | cytosol | - | - | -
forward use variable for ASP1DC | 1000 flux forward coupling for R_ASP1DC → 1000 ∆rG' forward coupling for R_ASP1DC | cytosol | - | - | -
transformed Gibbs energy of reaction for ASP1DC | ∆rG' for R_ASP1DC ⇌ ∆rG' forward coupling for R_ASP1DC | cytosol | - | - | -
forward use variable for UGMDDS | 1000 flux forward coupling for R_UGMDDS → 1000 ∆rG' forward coupling for R_UGMDDS | cytosol | - | - | -
transformed Gibbs energy of reaction for UGMDDS | ∆rG' for R_UGMDDS ⇌ ∆rG' forward coupling for R_UGMDDS | cytosol | - | - | -
forward use variable for DCYTD | 1000 flux forward coupling for R_DCYTD → 1000 ∆rG' forward coupling for R_DCYTD | cytosol | - | - | -
transformed Gibbs energy of reaction for DCYTD | ∆rG' for R_DCYTD ⇌ ∆rG' forward coupling for R_DCYTD | cytosol | - | - | -
forward use variable for DBTS | 1000 flux forward coupling for R_DBTS → 1000 ∆rG' forward coupling for R_DBTS | cytosol | - | - | -
transformed Gibbs energy of reaction for DBTS | ∆rG' for R_DBTS ⇌ ∆rG' forward coupling for R_DBTS | cytosol | - | - | -
forward use variable for DCTPD | 1000 flux forward coupling for R_DCTPD → 1000 ∆rG' forward coupling for R_DCTPD | cytosol | - | - | -
transformed Gibbs energy of reaction for DCTPD | ∆rG' for R_DCTPD ⇌ ∆rG' forward coupling for R_DCTPD | cytosol | - | - | -
forward use variable for UHGADA | 1000 flux forward coupling for R_UHGADA → 1000 ∆rG' forward coupling for R_UHGADA | cytosol | - | - | -
forward use variable for AMANK | 1000 flux forward coupling for R_AMANK → 1000 ∆rG' forward coupling for R_AMANK | cytosol | - | - | -
transformed Gibbs energy of reaction for AMANK | ∆rG' for R_AMANK ⇌ ∆rG' forward coupling for R_AMANK | cytosol | - | - | -
forward use variable for ATPPRT | 1000 flux forward coupling for R_ATPPRT → 1000 ∆rG' forward coupling for R_ATPPRT | cytosol | - | - | -
transformed Gibbs energy of reaction for ATPPRT | ∆rG' for R_ATPPRT ⇌ ∆rG' forward coupling for R_ATPPRT | cytosol | - | - | -
forward use variable for HISTD | 1000 flux forward coupling for R_HISTD → 1000 ∆rG' forward coupling for R_HISTD | cytosol | - | - | -
transformed Gibbs energy of reaction for HISTD | ∆rG' for R_HISTD ⇌ ∆rG' forward coupling for R_HISTD | cytosol | - | - | -
forward use variable for DHDPS | 1000 flux forward coupling for R_DHDPS → 1000 ∆rG' forward coupling for R_DHDPS | cytosol | - | - | -
transformed Gibbs energy of reaction for DHDPS | ∆rG' for R_DHDPS ⇌ ∆rG' forward coupling for R_DHDPS | cytosol | - | - | -
forward use variable for G1PACT | 1000 flux forward coupling for R_G1PACT → 1000 ∆rG' forward coupling for R_G1PACT | cytosol | - | - | -
transformed Gibbs energy of reaction for G1PACT | ∆rG' for R_G1PACT ⇌ ∆rG' forward coupling for R_G1PACT | cytosol | - | - | -
forward use variable for GART | 1000 flux forward coupling for R_GART → 1000 ∆rG' forward coupling for R_GART | cytosol | - | - | -
transformed Gibbs energy of reaction for GART | ∆rG' for R_GART ⇌ ∆rG' forward coupling for R_GART | cytosol | - | - | -
forward use variable for CSND | 1000 flux forward coupling for R_CSND → 1000 ∆rG' forward coupling for R_CSND | cytosol | - | - | -
transformed Gibbs energy of reaction for CSND | ∆rG' for R_CSND ⇌ ∆rG' forward coupling for R_CSND | cytosol | - | - | -
forward use variable for GF6PTA | 1000 flux forward coupling for R_GF6PTA → 1000 ∆rG' forward coupling for R_GF6PTA | cytosol | - | - | -
transformed Gibbs energy of reaction for GF6PTA | ∆rG' for R_GF6PTA ⇌ ∆rG' forward coupling for R_GF6PTA | cytosol | - | - | -
forward use variable for IGPDH | 1000 flux forward coupling for R_IGPDH → 1000 ∆rG' forward coupling for R_IGPDH | cytosol | - | - | -
transformed Gibbs energy of reaction for IGPDH | ∆rG' for R_IGPDH ⇌ ∆rG' forward coupling for R_IGPDH | cytosol | - | - | -
reverse use variable for PRPPS | 1000 flux reverse coupling for R_PRPPS → 1000 ∆rG' reverse coupling for R_PRPPS + simultaneous use for R_PRPPS | cytosol | - | - | -
transformed Gibbs energy of reaction for PRPPS | ∆rG' for R_PRPPS + ∆rG' reverse coupling for R_PRPPS ⇌ ∆rG' forward coupling for R_PRPPS | cytosol | - | - | -
forward use variable for PRPPS | 1000 flux forward coupling for R_PRPPS → 1000 ∆rG' forward coupling for R_PRPPS + simultaneous use for R_PRPPS | cytosol | - | - | -
forward use variable for H2SO | 1000 flux forward coupling for R_H2SO → 1000 ∆rG' forward coupling for R_H2SO | cytosol | - | - | -
transformed Gibbs energy of reaction for H2SO | ∆rG' for R_H2SO ⇌ ∆rG' forward coupling for R_H2SO | cytosol | - | - | -
forward use variable for GLUCYS | 1000 flux forward coupling for R_GLUCYS → 1000 ∆rG' forward coupling for R_GLUCYS | cytosol | - | - | -
transformed Gibbs energy of reaction for GLUCYS | ∆rG' for R_GLUCYS ⇌ ∆rG' forward coupling for R_GLUCYS | cytosol | - | - | -
forward use variable for PRATPP | 1000 flux forward coupling for R_PRATPP → 1000 ∆rG' forward coupling for R_PRATPP | cytosol | - | - | -
transformed Gibbs energy of reaction for PRATPP | ∆rG' for R_PRATPP ⇌ ∆rG' forward coupling for R_PRATPP | cytosol | - | - | -
forward use variable for GLUN | 1000 flux forward coupling for R_GLUN → 1000 ∆rG' forward coupling for R_GLUN | cytosol | - | - | -
transformed Gibbs energy of reaction for GLUN | ∆rG' for R_GLUN ⇌ ∆rG' forward coupling for R_GLUN | cytosol | - | - | -
reverse use variable for PRMICI | 1000 flux reverse coupling for R_PRMICI → 1000 ∆rG' reverse coupling for R_PRMICI + simultaneous use for R_PRMICI | cytosol | - | - | -
transformed Gibbs energy of reaction for PRMICI | ∆rG' for R_PRMICI + ∆rG' reverse coupling for R_PRMICI ⇌ ∆rG' forward coupling for R_PRMICI | cytosol | - | - | -
forward use variable for PRMICI | 1000 flux forward coupling for R_PRMICI → 1000 ∆rG' forward coupling for R_PRMICI + simultaneous use for R_PRMICI | cytosol | - | - | -
forward use variable for GLUPRT | 1000 flux forward coupling for R_GLUPRT → 1000 ∆rG' forward coupling for R_GLUPRT | cytosol | - | - | -
transformed Gibbs energy of reaction for GLUPRT | ∆rG' for R_GLUPRT ⇌ ∆rG' forward coupling for R_GLUPRT | cytosol | - | - | -
forward use variable for GMPR | 1000 flux forward coupling for R_GMPR → 1000 ∆rG' forward coupling for R_GMPR | cytosol | - | - | -
transformed Gibbs energy of reaction for GMPR | ∆rG' for R_GMPR ⇌ ∆rG' forward coupling for R_GMPR | cytosol | - | - | -
reverse use variable for SERAT | 1000 flux reverse coupling for R_SERAT → 1000 ∆rG' reverse coupling for R_SERAT + simultaneous use for R_SERAT | cytosol | - | - | -
transformed Gibbs energy of reaction for SERAT | ∆rG' for R_SERAT + ∆rG' reverse coupling for R_SERAT ⇌ ∆rG' forward coupling for R_SERAT | cytosol | - | - | -
forward use variable for SERAT | 1000 flux forward coupling for R_SERAT → 1000 ∆rG' forward coupling for R_SERAT + simultaneous use for R_SERAT | cytosol | - | - | -
forward use variable for CYSS | 1000 flux forward coupling for R_CYSS → 1000 ∆rG' forward coupling for R_CYSS | cytosol | - | - | -
transformed Gibbs energy of reaction for CYSS | ∆rG' for R_CYSS ⇌ ∆rG' forward coupling for R_CYSS | cytosol | - | - | -
forward use variable for NADS1 | 1000 flux forward coupling for R_NADS1 → 1000 ∆rG' forward coupling for R_NADS1 | cytosol | - | - | -
transformed Gibbs energy of reaction for NADS1 | ∆rG' for R_NADS1 ⇌ ∆rG' forward coupling for R_NADS1 | cytosol | - | - | -
forward use variable for BPNT | 1000 flux forward coupling for R_BPNT → 1000 ∆rG' forward coupling for R_BPNT | cytosol | - | - | -
reverse use variable for ASPK | 1000 flux reverse coupling for R_ASPK → 1000 ∆rG' reverse coupling for R_ASPK + simultaneous use for R_ASPK | cytosol | - | - | -
transformed Gibbs energy of reaction for ASPK | ∆rG' for R_ASPK + ∆rG' reverse coupling for R_ASPK ⇌ ∆rG' forward coupling for R_ASPK | cytosol | - | - | -
forward use variable for ASPK | 1000 flux forward coupling for R_ASPK → 1000 ∆rG' forward coupling for R_ASPK + simultaneous use for R_ASPK | cytosol | - | - | -
reverse use variable for ASAD | 1000 flux reverse coupling for R_ASAD → 1000 ∆rG' reverse coupling for R_ASAD + simultaneous use for R_ASAD | cytosol | - | - | -
transformed Gibbs energy of reaction for ASAD | ∆rG' for R_ASAD + ∆rG' reverse coupling for R_ASAD ⇌ ∆rG' forward coupling for R_ASAD | cytosol | - | - | -
forward use variable for ASAD | 1000 flux forward coupling for R_ASAD → 1000 ∆rG' forward coupling for R_ASAD + simultaneous use for R_ASAD | cytosol | - | - | -
forward use variable for DAPDC | 1000 flux forward coupling for R_DAPDC → 1000 ∆rG' forward coupling for R_DAPDC | cytosol | - | - | -
transformed Gibbs energy of reaction for DAPDC | ∆rG' for R_DAPDC ⇌ ∆rG' forward coupling for R_DAPDC | cytosol | - | - | -
forward use variable for NTRIR2x | 1000 flux forward coupling for R_NTRIR2x → 1000 ∆rG' forward coupling for R_NTRIR2x | cytosol | - | - | -
transformed Gibbs energy of reaction for NTRIR2x | ∆rG' for R_NTRIR2x ⇌ ∆rG' forward coupling for R_NTRIR2x | cytosol | - | - | -
reverse use variable for OCBT | 1000 flux reverse coupling for R_OCBT → 1000 ∆rG' reverse coupling for R_OCBT + simultaneous use for R_OCBT | cytosol | - | - | -
transformed Gibbs energy of reaction for OCBT | ∆rG' for R_OCBT + ∆rG' reverse coupling for R_OCBT ⇌ ∆rG' forward coupling for R_OCBT | cytosol | - | - | -
forward use variable for OCBT | 1000 flux forward coupling for R_OCBT → 1000 ∆rG' forward coupling for R_OCBT + simultaneous use for R_OCBT | cytosol | - | - | -
reverse use variable for GARFT | 1000 flux reverse coupling for R_GARFT → 1000 ∆rG' reverse coupling for R_GARFT + simultaneous use for R_GARFT | cytosol | - | - | -
transformed Gibbs energy of reaction for GARFT | ∆rG' for R_GARFT + ∆rG' reverse coupling for R_GARFT ⇌ ∆rG' forward coupling for R_GARFT | cytosol | - | - | -
forward use variable for GARFT | 1000 flux forward coupling for R_GARFT → 1000 ∆rG' forward coupling for R_GARFT + simultaneous use for R_GARFT | cytosol | - | - | -
forward use variable for GPDDA1 | 1000 flux forward coupling for R_GPDDA1 → 1000 ∆rG' forward coupling for R_GPDDA1 | cytosol | - | - | -
transformed Gibbs energy of reaction for GPDDA1 | ∆rG' for R_GPDDA1 ⇌ ∆rG' forward coupling for R_GPDDA1 | cytosol | - | - | -